A KEGG organism pathway
Organism: Marinobacterium sp. LSUCC0821 (Prokaryotes > Bacteria > other Gammaproteobacteria > Marinobacterium)
Projected from a reference pathway through KEGG orthologs, so not all of it need apply to this organism.
Only part of this genome's gene assignments is listed here. (part 1 of 2)

## Reaction sequence 1
1) Pyruvate <=> (S)-2-Acetolactate. (S)-2-Acetolactate + CO2 <=> 2 Pyruvate (R00226, EC 2.2.1.6). Catalysed by acetolactate synthase I/II/III large subunit: HH196_11455; acetolactate synthase I/III small subunit: ilvN (HH196_11460).
2) (S)-2-Acetolactate <=> 3-Hydroxy-3-methyl-2-oxobutanoic acid (R05071, EC 1.1.1.86). Catalysed by ketol-acid reductoisomerase: ilvC (HH196_11500).
3) 3-Hydroxy-3-methyl-2-oxobutanoic acid <=> (R)-2,3-Dihydroxy-3-methylbutanoate. (R)-2,3-Dihydroxy-3-methylbutanoate + NADP+ <=> 3-Hydroxy-3-methyl-2-oxobutanoic acid + NADPH + H+ (R04440, EC 1.1.1.86). Catalysed by ketol-acid reductoisomerase: ilvC.
- Alternative to steps 2-3: (S)-2-Acetolactate => (R)-2,3-Dihydroxy-3-methylbutanoate. (R)-2,3-Dihydroxy-3-methylbutanoate + NADP+ <=> (S)-2-Acetolactate + NADPH + H+ (R04439, EC 1.1.1.86). Catalysed by ketol-acid reductoisomerase: ilvC.
4) (R)-2,3-Dihydroxy-3-methylbutanoate <=> 3-Methyl-2-oxobutanoic acid. (R)-2,3-Dihydroxy-3-methylbutanoate <=> 3-Methyl-2-oxobutanoic acid + H2O (R04441, EC 4.2.1.9). Catalysed by dihydroxy-acid dehydratase: ilvD (HH196_09420).
5) 3-Methyl-2-oxobutanoic acid <=> L-Valine. L-Valine + 2-Oxoglutarate <=> 3-Methyl-2-oxobutanoic acid + L-Glutamate (R01214, EC 2.6.1.42). Catalysed by branched-chain amino acid aminotransferase: HH196_09490.
6) New starting compound: 2-Oxobutanoate <=> (S)-2-Aceto-2-hydroxybutanoate. Pyruvate + 2-Oxobutanoate <=> (S)-2-Aceto-2-hydroxybutanoate + CO2 (R08648, EC 2.2.1.6). Catalysed by acetolactate synthase I/II/III large subunit: HH196_11455; acetolactate synthase I/III small subunit: ilvN.
7) (S)-2-Aceto-2-hydroxybutanoate <=> (R)-3-Hydroxy-3-methyl-2-oxopentanoate (R05069, EC 1.1.1.86). Catalysed by ketol-acid reductoisomerase: ilvC.
8) (R)-3-Hydroxy-3-methyl-2-oxopentanoate <=> (R)-2,3-Dihydroxy-3-methylpentanoate. (R)-2,3-Dihydroxy-3-methylpentanoate + NADP+ <=> (R)-3-Hydroxy-3-methyl-2-oxopentanoate + NADPH + H+ (R05068, EC 1.1.1.86). Catalysed by ketol-acid reductoisomerase: ilvC.
9) (R)-2,3-Dihydroxy-3-methylpentanoate <=> (S)-3-Methyl-2-oxopentanoic acid. (R)-2,3-Dihydroxy-3-methylpentanoate <=> (S)-3-Methyl-2-oxopentanoic acid + H2O (R05070, EC 4.2.1.9). Catalysed by dihydroxy-acid dehydratase: ilvD.
10) (S)-3-Methyl-2-oxopentanoic acid <=> L-Isoleucine. L-Isoleucine + 2-Oxoglutarate <=> (S)-3-Methyl-2-oxopentanoic acid + L-Glutamate (R02199, EC 2.6.1.42). Catalysed by branched-chain amino acid aminotransferase: HH196_09490.

## Reaction sequence 2 (genes listed for only part of it)
1) L-Glutamate <=> L-Glutamyl-tRNA(Glu). tRNA(Glu) + L-Glutamate + ATP <=> L-Glutamyl-tRNA(Glu) + Diphosphate + AMP (R05578, EC 6.1.1.17). Catalysed by glutamyl-tRNA synthetase: HH196_05275.
2) L-Glutamyl-tRNA(Glu) <=> (S)-4-Amino-5-oxopentanoate. L-Glutamyl-tRNA(Glu) + NADPH + H+ <=> (S)-4-Amino-5-oxopentanoate + tRNA(Glu) + NADP+ (R04109, EC 1.2.1.70). Catalysed by glutamyl-tRNA reductase: HH196_00295.
3) (S)-4-Amino-5-oxopentanoate <=> 5-Aminolevulinate. 5-Aminolevulinate <=> (S)-4-Amino-5-oxopentanoate (R02272, EC 5.4.3.8). Catalysed by glutamate-1-semialdehyde 2,1-aminomutase: hemL (HH196_07635).
4) 5-Aminolevulinate <=> Porphobilinogen. 2 5-Aminolevulinate <=> Porphobilinogen + 2 H2O (R00036, EC 4.2.1.24). Catalysed by porphobilinogen synthase: hemB (HH196_08680).
5) Porphobilinogen <=> Hydroxymethylbilane. 4 Porphobilinogen + H2O <=> Hydroxymethylbilane + 4 Ammonia (R00084, EC 2.5.1.61). Catalysed by hydroxymethylbilane synthase: hemC (HH196_07935).
6) Hydroxymethylbilane <=> Uroporphyrinogen III. Hydroxymethylbilane <=> Uroporphyrinogen III + H2O (R03165, EC 4.2.1.75). Catalysed by uroporphyrinogen-III synthase: HH196_07940.
7) Uroporphyrinogen III <=> Coproporphyrinogen III. Uroporphyrinogen III <=> Coproporphyrinogen III + 4 CO2 (R03197, EC 4.1.1.37). Catalysed by uroporphyrinogen decarboxylase: hemE (HH196_09925).
8) Coproporphyrinogen III <=> Protoporphyrinogen IX. Coproporphyrinogen III + Oxygen <=> Protoporphyrinogen IX + 2 CO2 + 2 H2O (R03220, EC 1.3.3.3). Catalysed by coproporphyrinogen III oxidase: hemF (HH196_09100). Alternatively: Coproporphyrinogen III + 2 S-Adenosyl-L-methionine <=> Protoporphyrinogen IX + 2 CO2 + 2 L-Methionine + 2 5'-Deoxyadenosine (R06895, EC 1.3.98.3). Catalysed by oxygen-independent coproporphyrinogen III oxidase: hemN (HH196_04600).
9) Protoporphyrinogen IX => Protoporphyrin. Reaction R03222 or R09489 or R12605.
10) Protoporphyrin <=> Heme. Protoporphyrin + Fe2+ <=> Heme + 2 H+ (R00310, EC 4.98.1.1). Catalysed by protoporphyrin/coproporphyrin ferrochelatase: HH196_01690.

## Reaction sequence 3 (genes listed for only part of it)
1) 5-Phospho-alpha-D-ribose 1-diphosphate <=> 1-(5-Phospho-D-ribosyl)-ATP. 1-(5-Phospho-D-ribosyl)-ATP + Diphosphate <=> ATP + 5-Phospho-alpha-D-ribose 1-diphosphate (R01071, EC 2.4.2.17). Catalysed by ATP phosphoribosyltransferase: HH196_01215.
2) 1-(5-Phospho-D-ribosyl)-ATP <=> Phosphoribosyl-AMP. 1-(5-Phospho-D-ribosyl)-ATP + H2O <=> Phosphoribosyl-AMP + Diphosphate (R04035, EC 3.6.1.31). Catalysed by phosphoribosyl-ATP pyrophosphohydrolase: HH196_08805.
3) Phosphoribosyl-AMP <=> 5-(5-Phospho-D-ribosylaminoformimino)-1-(5-phosphoribosyl)-imidazole-4-carboxamide. Phosphoribosyl-AMP + H2O <=> 5-(5-Phospho-D-ribosylaminoformimino)-1-(5-phosphoribosyl)-imidazole-4-carboxamide (R04037, EC 3.5.4.19). Catalysed by phosphoribosyl-AMP cyclohydrolase: hisI (HH196_08810).
4) 5-(5-Phospho-D-ribosylaminoformimino)-1-(5-phosphoribosyl)-imidazole-4-carboxamide <=> N-(5'-Phospho-D-1'-ribulosylformimino)-5-amino-1-(5''-phospho-D-ribosyl)-4-imidazolecarboxamide (R04640, EC 5.3.1.16). Catalysed by phosphoribosylformimino-5-aminoimidazole carboxamide ribotide isomerase: hisA (HH196_08945).
5) N-(5'-Phospho-D-1'-ribulosylformimino)-5-amino-1-(5''-phospho-D-ribosyl)-4-imidazolecarboxamide <=> D-erythro-1-(Imidazol-4-yl)glycerol 3-phosphate. N-(5'-Phospho-D-1'-ribulosylformimino)-5-amino-1-(5''-phospho-D-ribosyl)-4-imidazolecarboxamide + L-Glutamine <=> D-erythro-1-(Imidazol-4-yl)glycerol 3-phosphate + 1-(5'-Phosphoribosyl)-5-amino-4-imidazolecarboxamide + L-Glutamate (R04558, EC 4.3.2.10). Catalysed by imidazole glycerol-phosphate synthase subunit HisF: hisF (HH196_08940); imidazole glycerol-phosphate synthase subunit HisH: hisH (HH196_08950), hisH (HH196_10880).
6) D-erythro-1-(Imidazol-4-yl)glycerol 3-phosphate <=> 3-(Imidazol-4-yl)-2-oxopropyl phosphate. D-erythro-1-(Imidazol-4-yl)glycerol 3-phosphate <=> 3-(Imidazol-4-yl)-2-oxopropyl phosphate + H2O (R03457, EC 4.2.1.19). Catalysed by imidazoleglycerol-phosphate dehydratase: hisB (HH196_08955).
7) 3-(Imidazol-4-yl)-2-oxopropyl phosphate <=> L-Histidinol phosphate. L-Histidinol phosphate + 2-Oxoglutarate <=> 3-(Imidazol-4-yl)-2-oxopropyl phosphate + L-Glutamate (R03243, EC 2.6.1.9). Catalysed by histidinol-phosphate aminotransferase: HH196_03860, HH196_06020.
8) L-Histidinol phosphate <=> L-Histidinol. Reaction R03013.
9) L-Histidinol <=> L-Histidinal. L-Histidinol + NAD+ <=> L-Histidinal + NADH + H+ (R03012, EC 1.1.1.23). Catalysed by histidinol dehydrogenase: hisD (HH196_01220).
10) L-Histidinal <=> L-Histidine. L-Histidinal + H2O + NAD+ <=> L-Histidine + NADH + H+ (R01163, EC 1.1.1.23). Catalysed by histidinol dehydrogenase: hisD.

## Reaction sequence 4
1) L-Glutamyl-tRNA(Glu) <=> (S)-4-Amino-5-oxopentanoate. Reaction R04109 (HH196_00295), as in step 2 of reaction sequence 2.
2) (S)-4-Amino-5-oxopentanoate <=> 5-Aminolevulinate. Reaction R02272 (hemL), as in step 3 of reaction sequence 2.
3) 5-Aminolevulinate <=> Porphobilinogen. Reaction R00036 (hemB), as in step 4 of reaction sequence 2.
4) Porphobilinogen <=> Hydroxymethylbilane. Reaction R00084 (hemC), as in step 5 of reaction sequence 2.
5) Hydroxymethylbilane <=> Uroporphyrinogen III. Reaction R03165 (HH196_07940), as in step 6 of reaction sequence 2.
6) Uroporphyrinogen III <=> Precorrin 2. 2 S-Adenosyl-L-methionine + Uroporphyrinogen III <=> 2 S-Adenosyl-L-homocysteine + Precorrin 2 (R03194, EC 2.1.1.107). Catalysed by uroporphyrin-III C-methyltransferase / precorrin-2 dehydrogenase / sirohydrochlorin ferrochelatase: cobA (HH196_05140).
7) Precorrin 2 <=> Sirohydrochlorin. Precorrin 2 + NAD+ <=> Sirohydrochlorin + NADH + H+ (R03947, EC 1.3.1.76). Catalysed by uroporphyrin-III C-methyltransferase / precorrin-2 dehydrogenase / sirohydrochlorin ferrochelatase: cobA.
8) Sirohydrochlorin <=> Siroheme. Siroheme + 2 H+ <=> Fe2+ + Sirohydrochlorin (R02864, EC 4.99.1.4). Catalysed by uroporphyrin-III C-methyltransferase / precorrin-2 dehydrogenase / sirohydrochlorin ferrochelatase: cobA.

## Reaction sequence 5
1) Phosphoenolpyruvate + D-Erythrose 4-phosphate <=> 2-Dehydro-3-deoxy-D-arabino-heptonate 7-phosphate. Phosphoenolpyruvate + D-Erythrose 4-phosphate + H2O <=> 2-Dehydro-3-deoxy-D-arabino-heptonate 7-phosphate + Orthophosphate (R01826, EC 2.5.1.54). Catalysed by 3-deoxy-7-phosphoheptulonate synthase: HH196_01655, HH196_04105.
2) 2-Dehydro-3-deoxy-D-arabino-heptonate 7-phosphate <=> 3-Dehydroquinate. 2-Dehydro-3-deoxy-D-arabino-heptonate 7-phosphate <=> 3-Dehydroquinate + Orthophosphate (R03083, EC 4.2.3.4). Catalysed by 3-dehydroquinate synthase: aroB (HH196_09910).
3) 3-Dehydroquinate <=> 3-Dehydroshikimate. 3-Dehydroquinate <=> 3-Dehydroshikimate + H2O (R03084, EC 4.2.1.10). Catalysed by 3-dehydroquinate dehydratase II: HH196_10125.
4) 3-Dehydroshikimate <=> Shikimate. Shikimate + NADP+ <=> 3-Dehydroshikimate + NADPH + H+ (R02413, EC 1.1.1.25). Catalysed by shikimate dehydrogenase: aroE (HH196_09095).
5) Shikimate <=> Shikimate 3-phosphate. ATP + Shikimate <=> ADP + Shikimate 3-phosphate (R02412, EC 2.7.1.71). Catalysed by shikimate kinase: aroK (HH196_09905).
6) Shikimate 3-phosphate <=> 5-O-(1-Carboxyvinyl)-3-phosphoshikimate. Phosphoenolpyruvate + Shikimate 3-phosphate <=> Orthophosphate + 5-O-(1-Carboxyvinyl)-3-phosphoshikimate (R03460, EC 2.5.1.19). Catalysed by 3-phosphoshikimate 1-carboxyvinyltransferase: aroA (HH196_02200); cyclohexadieny/prephenate dehydrogenase / 3-phosphoshikimate 1-carboxyvinyltransferase: HH196_06015.
7) 5-O-(1-Carboxyvinyl)-3-phosphoshikimate <=> Chorismate. 5-O-(1-Carboxyvinyl)-3-phosphoshikimate <=> Chorismate + Orthophosphate (R01714, EC 4.2.3.5). Catalysed by chorismate synthase: aroC (HH196_04330).

## Reaction sequence 6
1) Chorismate <=> Anthranilate. Chorismate + Ammonia <=> Anthranilate + Pyruvate + H2O (R00985, EC 4.1.3.27). Catalysed by anthranilate synthase component I: HH196_03550; anthranilate synthase component II: HH196_03555. Alternatively: Chorismate + L-Glutamine <=> Anthranilate + Pyruvate + L-Glutamate (R00986, EC 4.1.3.27). Catalysed by anthranilate synthase component I: HH196_03550; anthranilate synthase component II: HH196_03555.
2) Anthranilate <=> N-(5-Phospho-D-ribosyl)anthranilate. N-(5-Phospho-D-ribosyl)anthranilate + Diphosphate <=> Anthranilate + 5-Phospho-alpha-D-ribose 1-diphosphate (R01073, EC 2.4.2.18). Catalysed by anthranilate phosphoribosyltransferase: trpD (HH196_06600).
3) N-(5-Phospho-D-ribosyl)anthranilate <=> 1-(2-Carboxyphenylamino)-1-deoxy-D-ribulose 5-phosphate (R03509, EC 5.3.1.24). Catalysed by phosphoribosylanthranilate isomerase: HH196_04215.
4) 1-(2-Carboxyphenylamino)-1-deoxy-D-ribulose 5-phosphate <=> Indoleglycerol phosphate. 1-(2-Carboxyphenylamino)-1-deoxy-D-ribulose 5-phosphate <=> Indoleglycerol phosphate + CO2 + H2O (R03508, EC 4.1.1.48). Catalysed by indole-3-glycerol phosphate synthase: trpC (HH196_06595).
5) Indoleglycerol phosphate <=> L-Tryptophan. L-Serine + Indoleglycerol phosphate <=> L-Tryptophan + D-Glyceraldehyde 3-phosphate + H2O (R02722, EC 4.2.1.20). Catalysed by tryptophan synthase alpha chain: HH196_04205; tryptophan synthase beta chain: trpB (HH196_04210).

## Reaction sequence 7
1) L-Aspartate <=> 4-Phospho-L-aspartate. ATP + L-Aspartate <=> ADP + 4-Phospho-L-aspartate (R00480, EC 2.7.2.4). Catalysed by aspartate kinase: HH196_11325.
2) 4-Phospho-L-aspartate <=> L-Aspartate 4-semialdehyde. L-Aspartate 4-semialdehyde + Orthophosphate + NADP+ <=> 4-Phospho-L-aspartate + NADPH + H+ (R02291, EC 1.2.1.11). Catalysed by aspartate-semialdehyde dehydrogenase: asd (HH196_04235).
3) L-Aspartate 4-semialdehyde <=> L-Homoserine. L-Homoserine + NAD+ <=> L-Aspartate 4-semialdehyde + NADH + H+ (R01773, EC 1.1.1.3). Catalysed by homoserine dehydrogenase: HH196_10535. Alternatively: L-Homoserine + NADP+ <=> L-Aspartate 4-semialdehyde + NADPH + H+ (R01775, EC 1.1.1.3). Catalysed by homoserine dehydrogenase: HH196_10535.
4) L-Homoserine <=> O-Phospho-L-homoserine. ATP + L-Homoserine <=> ADP + O-Phospho-L-homoserine (R01771, EC 2.7.1.39). Catalysed by phosphoserine / homoserine phosphotransferase: thrH (HH196_01595).
5) O-Phospho-L-homoserine <=> L-Threonine. O-Phospho-L-homoserine + H2O <=> L-Threonine + Orthophosphate (R01466, EC 4.2.3.1). Catalysed by threonine synthase: HH196_10540.

## Reaction sequence 8
1) 3-Methyl-2-oxobutanoic acid + Acetyl-CoA <=> alpha-Isopropylmalate. alpha-Isopropylmalate + CoA <=> Acetyl-CoA + 3-Methyl-2-oxobutanoic acid + H2O (R01213, EC 2.3.3.13). Catalysed by 2-isopropylmalate synthase: leuA (HH196_03580), HH196_11120.
2) alpha-Isopropylmalate <=> (2R,3S)-3-Isopropylmalate. alpha-Isopropylmalate <=> 2-Isopropylmaleate + H2O (R03968, EC 4.2.1.33). Catalysed by 3-isopropylmalate/(R)-2-methylmalate dehydratase large subunit: leuC (HH196_04250); 3-isopropylmalate/(R)-2-methylmalate dehydratase small subunit: leuD (HH196_04245). Then: (2R,3S)-3-Isopropylmalate <=> 2-Isopropylmaleate + H2O (R04001, EC 4.2.1.33). Catalysed by 3-isopropylmalate/(R)-2-methylmalate dehydratase large subunit: leuC; 3-isopropylmalate/(R)-2-methylmalate dehydratase small subunit: leuD.
3) (2R,3S)-3-Isopropylmalate => 4-Methyl-2-oxopentanoate. (2R,3S)-3-Isopropylmalate + NAD+ <=> (2S)-2-Isopropyl-3-oxosuccinate + NADH + H+ (R04426, EC 1.1.1.85). Catalysed by 3-isopropylmalate dehydrogenase: leuB (HH196_04240). Then: 4-Methyl-2-oxopentanoate + CO2 <=> (2S)-2-Isopropyl-3-oxosuccinate (R01652). Non-enzymatic.

## Reaction sequence 9
1) D-Glucose 1-phosphate <=> dTDP-glucose. dTTP + D-Glucose 1-phosphate <=> Diphosphate + dTDP-glucose (R02328, EC 2.7.7.24). Catalysed by glucose-1-phosphate thymidylyltransferase: rfbA (HH196_11075).
2) dTDP-glucose <=> dTDP-4-oxo-6-deoxy-D-glucose. dTDP-glucose <=> dTDP-4-oxo-6-deoxy-D-glucose + H2O (R06513, EC 4.2.1.46). Catalysed by dTDP-glucose 4,6-dehydratase: rfbB (HH196_11070).
3) dTDP-4-oxo-6-deoxy-D-glucose <=> dTDP-4-dehydro-beta-L-rhamnose (R06514, EC 5.1.3.13). Catalysed by dTDP-4-dehydrorhamnose 3,5-epimerase: rfbC (HH196_11080).
4) dTDP-4-dehydro-beta-L-rhamnose <=> dTDP-L-rhamnose. dTDP-L-rhamnose + NADP+ <=> dTDP-4-dehydro-beta-L-rhamnose + NADPH + H+ (R02777, EC 1.1.1.133). Catalysed by dTDP-4-dehydrorhamnose reductase: rfbD (HH196_07455), rfbD (HH196_11085).

## Reaction sequence 10
1) Dimethylallyl diphosphate + Isopentenyl diphosphate <=> Geranyl diphosphate. Dimethylallyl diphosphate + Isopentenyl diphosphate <=> Diphosphate + Geranyl diphosphate (R01658, EC 2.5.1.1). Catalysed by geranylgeranyl diphosphate synthase, type II: HH196_10095.
2) Geranyl diphosphate + Isopentenyl diphosphate <=> trans,trans-Farnesyl diphosphate. Geranyl diphosphate + Isopentenyl diphosphate <=> Diphosphate + trans,trans-Farnesyl diphosphate (R02003, EC 2.5.1.10). Catalysed by geranylgeranyl diphosphate synthase, type II: HH196_10095.
3) trans,trans-Farnesyl diphosphate + Isopentenyl diphosphate <=> Geranylgeranyl diphosphate. trans,trans-Farnesyl diphosphate + Isopentenyl diphosphate <=> Diphosphate + Geranylgeranyl diphosphate (R02061, EC 2.5.1.29). Catalysed by geranylgeranyl diphosphate synthase, type II: HH196_10095.

## Reaction sequence 11 (genes listed for only part of it)
1) GTP <=> 2,5-Diamino-6-(5-phospho-D-ribosylamino)pyrimidin-4(3H)-one. GTP + 4 H2O <=> Formate + 2,5-Diamino-6-(5-phospho-D-ribosylamino)pyrimidin-4(3H)-one + 2 Orthophosphate (R00425, EC 3.5.4.25). Catalysed by GTP cyclohydrolase II: ribA (HH196_10085); 3,4-dihydroxy 2-butanone 4-phosphate synthase / GTP cyclohydrolase II: ribB (HH196_10060).
2) 2,5-Diamino-6-(5-phospho-D-ribosylamino)pyrimidin-4(3H)-one <=> 5-Amino-6-(5'-phosphoribosylamino)uracil. 2,5-Diamino-6-(5-phospho-D-ribosylamino)pyrimidin-4(3H)-one + H2O <=> 5-Amino-6-(5'-phosphoribosylamino)uracil + Ammonia (R03459, EC 3.5.4.26). Catalysed by diaminohydroxyphosphoribosylaminopyrimidine deaminase / 5-amino-6-(5-phosphoribosylamino)uracil reductase: ribD (HH196_10050).
3) 5-Amino-6-(5'-phosphoribosylamino)uracil <=> 5-Amino-6-(5'-phospho-D-ribitylamino)uracil. 5-Amino-6-(5'-phospho-D-ribitylamino)uracil + NADP+ <=> 5-Amino-6-(5'-phosphoribosylamino)uracil + NADPH + H+ (R03458, EC 1.1.1.193). Catalysed by diaminohydroxyphosphoribosylaminopyrimidine deaminase / 5-amino-6-(5-phosphoribosylamino)uracil reductase: ribD.
4) 5-Amino-6-(5'-phospho-D-ribitylamino)uracil <=> 5-Amino-6-(1-D-ribitylamino)uracil. Reaction R07280.
5) New starting compound: D-Ribulose 5-phosphate <=> L-3,4-Dihydroxybutan-2-one 4-phosphate. D-Ribulose 5-phosphate <=> L-3,4-Dihydroxybutan-2-one 4-phosphate + Formate (R07281, EC 4.1.99.12). Catalysed by 3,4-dihydroxy 2-butanone 4-phosphate synthase / GTP cyclohydrolase II: ribB.
6) 5-Amino-6-(1-D-ribitylamino)uracil + L-3,4-Dihydroxybutan-2-one 4-phosphate <=> 6,7-Dimethyl-8-(D-ribityl)lumazine. 5-Amino-6-(1-D-ribitylamino)uracil + L-3,4-Dihydroxybutan-2-one 4-phosphate <=> 6,7-Dimethyl-8-(D-ribityl)lumazine + 2 H2O + Orthophosphate (R04457, EC 2.5.1.78). Catalysed by 6,7-dimethyl-8-ribityllumazine synthase: ribE (HH196_10065).
7) 6,7-Dimethyl-8-(D-ribityl)lumazine <=> Riboflavin. 2 6,7-Dimethyl-8-(D-ribityl)lumazine <=> Riboflavin + 5-Amino-6-(1-D-ribitylamino)uracil (R00066, EC 2.5.1.9). Catalysed by riboflavin synthase: HH196_02480, HH196_10055.
8) Riboflavin <=> FMN. ATP + Riboflavin <=> ADP + FMN (R00549, EC 2.7.1.26). Catalysed by riboflavin kinase / FMN adenylyltransferase: ribF (HH196_07135).
9) FMN <=> FAD. ATP + FMN <=> Diphosphate + FAD (R00161, EC 2.7.7.2). Catalysed by riboflavin kinase / FMN adenylyltransferase: ribF.

## Reaction sequence 12 (genes listed for only part of it)
1) Chorismate <=> 4-Hydroxybenzoate. Reaction R01302.
2) 4-Hydroxybenzoate + all-trans-Polyprenyl diphosphate <=> 4-Hydroxy-3-polyprenylbenzoate. all-trans-Polyprenyl diphosphate + 4-Hydroxybenzoate <=> 4-Hydroxy-3-polyprenylbenzoate + Diphosphate (R05000, EC 2.5.1.39). Catalysed by 4-hydroxybenzoate polyprenyltransferase: ubiA (HH196_08900).
3) 4-Hydroxy-3-polyprenylbenzoate <=> 2-Polyprenylphenol. 2-Polyprenylphenol + CO2 <=> 4-Hydroxy-3-polyprenylbenzoate (R04985, EC 4.1.1.98). Catalysed by 4-hydroxy-3-polyprenylbenzoate decarboxylase: ubiD (HH196_08005); flavin prenyltransferase: HH196_01025.
4) 2-Polyprenylphenol <=> 2-Polyprenyl-6-hydroxyphenol. 2-Polyprenylphenol + NADPH + H+ + Oxygen <=> 2-Polyprenyl-6-hydroxyphenol + NADP+ + H2O (R08768, EC 1.14.13.240). Catalysed by 2-polyprenylphenol 6-hydroxylase: HH196_07880.
5) 2-Polyprenyl-6-hydroxyphenol <=> 2-Polyprenyl-6-methoxyphenol. 2-Polyprenyl-6-hydroxyphenol + S-Adenosyl-L-methionine <=> 2-Polyprenyl-6-methoxyphenol + S-Adenosyl-L-homocysteine (R08769, EC 2.1.1.222). Catalysed by 2-polyprenyl-6-hydroxyphenyl methylase / 3-demethylubiquinone-9 3-methyltransferase: ubiG (HH196_06040).
6) 2-Polyprenyl-6-methoxyphenol <=> 2-Methoxy-6-all-trans-polyprenyl-1,4-benzoquinol. 2-Polyprenyl-6-methoxyphenol + Oxygen <=> 2-Methoxy-6-all-trans-polyprenyl-1,4-benzoquinol + H2O (R12658, EC 1.14.13.-). Catalysed by 2-octaprenyl-6-methoxyphenol hydroxylase: ubiH (HH196_07885).
7) 2-Methoxy-6-all-trans-polyprenyl-1,4-benzoquinol <=> 5-Methoxy-2-methyl-3-(all-trans-polyprenyl)benzene-1,4-diol. S-Adenosyl-L-methionine + 2-Methoxy-6-all-trans-polyprenyl-1,4-benzoquinol <=> S-Adenosyl-L-homocysteine + 5-Methoxy-2-methyl-3-(all-trans-polyprenyl)benzene-1,4-diol (R09737, EC 2.1.1.201). Catalysed by demethylmenaquinone methyltransferase / 2-methoxy-6-polyprenyl-1,4-benzoquinol methylase: ubiE (HH196_09825).
8) 5-Methoxy-2-methyl-3-(all-trans-polyprenyl)benzene-1,4-diol <=> 3-Demethylubiquinol. 5-Methoxy-2-methyl-3-(all-trans-polyprenyl)benzene-1,4-diol + Reduced acceptor + Oxygen <=> 3-Demethylubiquinol + Acceptor + H2O (R12067, EC 1.14.99.60). Catalysed by 3-demethoxyubiquinol 3-hydroxylase: ubiF (HH196_03730).
9) 3-Demethylubiquinol <=> Ubiquinol. S-Adenosyl-L-methionine + 3-Demethylubiquinol <=> S-Adenosyl-L-homocysteine + Ubiquinol (R12657, EC 2.1.1.64). Catalysed by 2-polyprenyl-6-hydroxyphenyl methylase / 3-demethylubiquinone-9 3-methyltransferase: ubiG.

## Reaction sequence 13 (genes listed for only part of it)
1) L-Aspartate <=> 4-Phospho-L-aspartate. Reaction R00480 (HH196_11325), as in step 1 of reaction sequence 7.
2) 4-Phospho-L-aspartate <=> L-Aspartate 4-semialdehyde. Reaction R02291 (asd), as in step 2 of reaction sequence 7.
3) L-Aspartate 4-semialdehyde <=> (2S,4S)-4-Hydroxy-2,3,4,5-tetrahydrodipicolinate. L-Aspartate 4-semialdehyde + Pyruvate <=> (2S,4S)-4-Hydroxy-2,3,4,5-tetrahydrodipicolinate + H2O (R10147, EC 4.3.3.7). Catalysed by 4-hydroxy-tetrahydrodipicolinate synthase: HH196_05630.
4) (2S,4S)-4-Hydroxy-2,3,4,5-tetrahydrodipicolinate <=> 2,3,4,5-Tetrahydrodipicolinate. 2,3,4,5-Tetrahydrodipicolinate + NAD+ + H2O <=> (2S,4S)-4-Hydroxy-2,3,4,5-tetrahydrodipicolinate + NADH + H+ (R04198, EC 1.17.1.8). Catalysed by 4-hydroxy-tetrahydrodipicolinate reductase: dapB (HH196_10445). Alternatively: 2,3,4,5-Tetrahydrodipicolinate + NADP+ + H2O <=> (2S,4S)-4-Hydroxy-2,3,4,5-tetrahydrodipicolinate + NADPH + H+ (R04199, EC 1.17.1.8). Catalysed by 4-hydroxy-tetrahydrodipicolinate reductase: dapB.
5) 2,3,4,5-Tetrahydrodipicolinate <=> LL-2,6-Diaminoheptanedioate. Reaction R07613.
6) LL-2,6-Diaminoheptanedioate <=> meso-2,6-Diaminoheptanedioate (R02735, EC 5.1.1.7). Catalysed by diaminopimelate epimerase: dapF (HH196_09560).
7) meso-2,6-Diaminoheptanedioate <=> L-Lysine. meso-2,6-Diaminoheptanedioate <=> L-Lysine + CO2 (R00451, EC 4.1.1.20). Catalysed by diaminopimelate decarboxylase: lysA (HH196_09555).

## Reaction sequence 14 (genes listed for only part of it)
1) Acetyl-CoA + Oxaloacetate <=> Citrate. Citrate + CoA <=> Acetyl-CoA + H2O + Oxaloacetate (R00351, EC 2.3.3.1, 2.3.3.5). Catalysed by citrate synthase: gltA (HH196_05045); 2-methylcitrate synthase: prpC (HH196_01620).
2) Citrate <=> cis-Aconitate. Citrate <=> cis-Aconitate + H2O (R01325, EC 4.2.1.3). Catalysed by aconitate hydratase 2 / 2-methylisocitrate dehydratase: acnB (HH196_03690).
3) cis-Aconitate <=> Isocitrate. Isocitrate <=> cis-Aconitate + H2O (R01900, EC 4.2.1.3). Catalysed by aconitate hydratase 2 / 2-methylisocitrate dehydratase: acnB.
4) Isocitrate <=> Glyoxylate. Isocitrate <=> Succinate + Glyoxylate (R00479, EC 4.1.3.1). Catalysed by isocitrate/methylisocitrate lyase: HH196_03910.
5) Acetyl-CoA + Glyoxylate <=> (S)-Malate. (S)-Malate + CoA <=> Acetyl-CoA + H2O + Glyoxylate (R00472, EC 2.3.3.9). Catalysed by malate synthase: HH196_09790.
6) (S)-Malate <=> Oxaloacetate. Reaction R00342.

## Reaction sequence 15 (genes listed for only part of it)
1) Acetyl-CoA <=> Acetoacetyl-CoA. 2 Acetyl-CoA <=> CoA + Acetoacetyl-CoA (R00238, EC 2.3.1.9). Catalysed by acetyl-CoA C-acetyltransferase: HH196_03060.
2) Acetoacetyl-CoA + Acetyl-CoA <=> (S)-3-Hydroxy-3-methylglutaryl-CoA. (S)-3-Hydroxy-3-methylglutaryl-CoA + CoA <=> Acetyl-CoA + H2O + Acetoacetyl-CoA (R01978, EC 2.3.3.10). Catalysed by hydroxymethylglutaryl-CoA synthase: HH196_01485.
3) (S)-3-Hydroxy-3-methylglutaryl-CoA <=> (R)-Mevalonate. (R)-Mevalonate + CoA + 2 NADP+ <=> (S)-3-Hydroxy-3-methylglutaryl-CoA + 2 NADPH + 2 H+ (R02082, EC 1.1.1.34). Catalysed by hydroxymethylglutaryl-CoA reductase (NADPH): HH196_01475.
4) (R)-Mevalonate <=> (R)-5-Phosphomevalonate. Reaction R02245.
5) (R)-5-Phosphomevalonate <=> (R)-5-Diphosphomevalonate. Reaction R03245.
6) (R)-5-Diphosphomevalonate <=> Isopentenyl diphosphate. ATP + (R)-5-Diphosphomevalonate <=> ADP + Orthophosphate + Isopentenyl diphosphate + CO2 (R01121, EC 4.1.1.33). Catalysed by diphosphomevalonate decarboxylase: mvaD (HH196_01500).
7) Isopentenyl diphosphate <=> Dimethylallyl diphosphate (R01123, EC 5.3.3.2). Catalysed by isopentenyl-diphosphate Delta-isomerase: HH196_01480.

## Reaction sequence 16 (genes listed for only part of it)
1) Ammonia <=> L-Glutamine. ATP + L-Glutamate + Ammonia <=> ADP + Orthophosphate + L-Glutamine (R00253, EC 6.3.1.2). Catalysed by glutamine synthetase: glnA (HH196_07555).
2) L-Glutamine <=> Carbamoyl phosphate. 2 ATP + L-Glutamine + HCO3- + H2O <=> 2 ADP + Orthophosphate + L-Glutamate + Carbamoyl phosphate (R00575, EC 6.3.5.5). Catalysed by carbamoyl-phosphate synthase large subunit: carB (HH196_10590); carbamoyl-phosphate synthase small subunit: carA (HH196_10585).
3) Carbamoyl phosphate <=> L-Citrulline. Carbamoyl phosphate + L-Ornithine <=> Orthophosphate + L-Citrulline (R01398, EC 2.1.3.3). Catalysed by ornithine carbamoyltransferase: argF (HH196_01425).
4) L-Citrulline <=> N-(L-Arginino)succinate. ATP + L-Citrulline + L-Aspartate <=> AMP + Diphosphate + N-(L-Arginino)succinate (R01954, EC 6.3.4.5). Catalysed by argininosuccinate synthase: HH196_01445.
5) N-(L-Arginino)succinate <=> L-Arginine. N-(L-Arginino)succinate <=> Fumarate + L-Arginine (R01086, EC 4.3.2.1). Catalysed by argininosuccinate lyase: argH (HH196_07930).
6) L-Arginine <=> CO2 + Ammonia. Reaction R13308.

## Reaction sequence 17 (genes listed for only part of it)
1) L-Valine <=> 3-Methyl-2-oxobutanoic acid. Reaction R01214 (HH196_09490), as in step 5 of reaction sequence 1.
2) 3-Methyl-2-oxobutanoic acid <=> 2-Dehydropantoate. 5,10-Methylenetetrahydrofolate + 3-Methyl-2-oxobutanoic acid + H2O <=> Tetrahydrofolate + 2-Dehydropantoate (R01226, EC 2.1.2.11). Catalysed by 3-methyl-2-oxobutanoate hydroxymethyltransferase: panB (HH196_07700).
3) 2-Dehydropantoate <=> (R)-Pantoate. Reaction R02472.
4) New starting compound: L-Aspartate <=> beta-Alanine. L-Aspartate <=> beta-Alanine + CO2 (R00489, EC 4.1.1.11). Catalysed by aspartate 1-decarboxylase: HH196_05110.
5) (R)-Pantoate + beta-Alanine <=> Pantothenate. ATP + (R)-Pantoate + beta-Alanine <=> AMP + Diphosphate + Pantothenate (R02473, EC 6.3.2.1). Catalysed by pantoate--beta-alanine ligase: HH196_07705.

## Further reactions
- trans-Anhydromevalonate 5-phosphate <=> Isopentenyl phosphate. trans-Anhydromevalonate 5-phosphate <=> Isopentenyl phosphate + CO2 (R12895, EC 4.1.1.126). Catalysed by flavin prenyltransferase: HH196_01025.
- 5-Methylphenazine-1-carboxylate <=> Pyocyanine. 5-Methylphenazine-1-carboxylate + NADH + Oxygen <=> Pyocyanine + NAD+ + CO2 + H2O (R11346, EC 1.14.13.218). Catalysed by 5-methylphenazine-1-carboxylate 1-monooxygenase: HH196_03030.
- D-Ribulose 1,5-bisphosphate <=> 2-Phosphoglycolate + 3-Phospho-D-glycerate. D-Ribulose 1,5-bisphosphate + Oxygen <=> 3-Phospho-D-glycerate + 2-Phosphoglycolate (R03140, EC 4.1.1.39). Catalysed by ribulose-bisphosphate carboxylase large chain: HH196_04095.
- 2-Phosphoglycolate <=> Glycolate. 2-Phosphoglycolate + H2O <=> Glycolate + Orthophosphate (R01334, EC 3.1.3.18). Catalysed by phosphoglycolate phosphatase: HH196_04060, HH196_05460, HH196_06605.
- Glycolate + Oxygen <=> Glyoxylate + Hydrogen peroxide (R00475, EC 1.1.3.15). Catalysed by glycolate dehydrogenase FAD-linked subunit: HH196_03075; glycolate dehydrogenase FAD-binding subunit: glcE (HH196_03080); glycolate dehydrogenase iron-sulfur subunit: glcF (HH196_03085).
- Glycine <=> L-Serine. 5,10-Methylenetetrahydrofolate + Glycine + H2O <=> Tetrahydrofolate + L-Serine (R00945, EC 2.1.2.1). Catalysed by glycine hydroxymethyltransferase: HH196_10040.
- Hydroxypyruvate <=> D-Glycerate. D-Glycerate + NAD+ <=> Hydroxypyruvate + NADH + H+ (R01388, EC 1.1.1.29). Catalysed by glycerate dehydrogenase: HH196_05860.
- D-Glycerate <=> 3-Phospho-D-glycerate. ATP + D-Glycerate <=> ADP + 3-Phospho-D-glycerate (R01514, EC 2.7.1.31). Catalysed by D-glycerate 3-kinase: HH196_00455.
- Glycine <=> Ammonia. Glycine + Tetrahydrofolate + NAD+ <=> 5,10-Methylenetetrahydrofolate + Ammonia + CO2 + NADH + H+ (R01221, EC 1.4.1.27). Catalysed by glycine cleavage system P protein (glycine dehydrogenase): gcvP (HH196_03570); dihydrolipoyl dehydrogenase: lpdA (HH196_05005); glycine cleavage system T protein (aminomethyltransferase): gcvT (HH196_07875); glycine cleavage system H protein: gcvH (HH196_07870).
- Demethylmenaquinol <=> Menaquinol. Demethylmenaquinol + S-Adenosyl-L-methionine <=> Menaquinol + S-Adenosyl-L-homocysteine (R09736, EC 2.1.1.163). Catalysed by demethylmenaquinone methyltransferase / 2-methoxy-6-polyprenyl-1,4-benzoquinol methylase: ubiE.
- 3,4-Dihydroxy-L-phenylalanine <=> 4,5-seco-Dopa. 3,4-Dihydroxy-L-phenylalanine + Oxygen <=> 4,5-seco-Dopa (R08836, EC 1.13.11.-). Catalysed by 4,5-DOPA dioxygenase extradiol: HH196_00330.
- D-Mannose 6-phosphate <=> D-Mannose 1-phosphate (R01818, EC 5.4.2.8). Catalysed by phosphomannomutase: HH196_03100; phosphomannomutase / phosphoglucomutase: HH196_08730.
- D-Mannose 1-phosphate <=> GDP-mannose. GTP + D-Mannose 1-phosphate <=> Diphosphate + GDP-mannose (R00885, EC 2.7.7.13). Catalysed by mannose-1-phosphate guanylyltransferase: HH196_03455.
- D-Glyceraldehyde 3-phosphate + Pyruvate <=> 1-Deoxy-D-xylulose 5-phosphate. Pyruvate + D-Glyceraldehyde 3-phosphate <=> 1-Deoxy-D-xylulose 5-phosphate + CO2 (R05636, EC 2.2.1.7). Catalysed by 1-deoxy-D-xylulose-5-phosphate synthase: HH196_10090.
- Anthraniloyl-CoA <=> 2-Methylquinolin-4-ol. Anthraniloyl-CoA + 2 Malonyl-CoA <=> 2-Methylquinolin-4-ol + 3 CO2 + 3 CoA (R12049, EC 2.3.1.-). Catalysed by acyl carrier protein: acpP (HH196_05420).
- Indoleglycerol phosphate <=> Indole. Indoleglycerol phosphate <=> Indole + D-Glyceraldehyde 3-phosphate (R02340, EC 4.2.1.20). Catalysed by tryptophan synthase alpha chain: HH196_04205; tryptophan synthase beta chain: trpB.
- L-Methionine <=> S-Adenosyl-L-methionine. Orthophosphate + Diphosphate + S-Adenosyl-L-methionine <=> ATP + L-Methionine + H2O (R00177, EC 2.5.1.6). Catalysed by S-adenosylmethionine synthetase: HH196_09675.
- L-Serine <=> O-Acetyl-L-serine. L-Serine + Acetyl-CoA <=> O-Acetyl-L-serine + CoA (R00586, EC 2.3.1.30). Catalysed by serine O-acetyltransferase: cysE (HH196_10440).
- Prephenate <=> Phenylpyruvate. Prephenate <=> Phenylpyruvate + H2O + CO2 (R01373, EC 4.2.1.51). Catalysed by prephenate dehydratase: HH196_04810.

This pathway is Biosynthesis of secondary metabolites - Marinobacterium sp. LSUCC0821.
KEGG pathway marl01110
Class: Pathway map
